One subsystem of HOT1A3_2OrMore_gapfill_model_SEED_model (wosnat/HOT1A3-model), a genome-scale metabolic model of an organism or community that the file does not name: 3 reactions and 5 genes.
The model file names no subsystems; reactions are grouped by the subsystem or pathway that their identifiers have in BiGG, VMH, KEGG or MetaCyc, so a group may be only a fragment of its pathway.

1. acetyl CoA phosphate acetyltransferase, EC 2.3.1.8
   Phosphate + Acetyl-CoA => CoA + Acetylphosphate  (cytosol_0)
   Genes: ACZ81_RS07135

2. ATP:acetate phosphotransferase, EC 2.7.2.1, 2.7.2.15
   ADP + Acetylphosphate => ATP + Acetate  (cytosol_0)
   Genes: ACZ81_RS07130

3. 5 L glutamyl peptide taurine 5 glutamyltransferase, EC 2.3.2.2
   H+ + Taurine + (5-L-Glutamyl)-peptide <=> 5-Glutamyl-taurine + Peptide  (cytosol_0)
   Genes: ACZ81_RS11015 or ACZ81_RS01825 or ACZ81_RS02395

Subsystem: Taurine and hypotaurine metabolism